One subsystem of AGORA2 Streptococcus mutans SF12, a genome-scale metabolic model of Streptococcus mutans SF12, version 2.01: 14 reactions and 23 genes.

- beta-D-fructofuranose 2,6-bisphosphate(4-) + H2O → D-Fructose 6-phosphate + phosphate in the cytosol. Fructose-2, 6-Bisphosphate 2-Phosphatase (EC 3.1.3.46), encoded by SMU105_RS02325.
- D-Mannitol 1-phosphate + NAD+ ⇌ D-Fructose 6-phosphate + H+ + NADH in the cytosol. mannitol-1-phosphate 5-dehydrogenase (EC 1.1.1.17), encoded by (WP_002268187.1 or SMU105_RS02630) or (SMU105_RS02630 or WP_002268187.1).
- D-Mannose 6-phosphate ⇌ D-Fructose 6-phosphate in the cytosol. Mannose-6-Phosphate Isomerase (EC 5.3.1.8), encoded by SMU105_RS00415 or WP_002268411.1.
- NAD+ + D-Sorbitol 6-phosphate ⇌ D-Fructose 6-phosphate + H+ + NADH in the cytosol. sorbitol-6-phosphate dehydrogenase (EC 1.1.1.140), encoded by (WP_002262910.1 or SMU105_RS02170) or (WP_002262910.1 or SMU105_RS02170).
- ATP + L-fucose → ADP + L-Fucose 1-phosphate + H+ in the cytosol. Fucokinase (EC 2.7.1.52), encoded by pfkB or SMU105_RS09060 or pfkB or SMU105_RS01175.
- ATP + D-Mannose → ADP + H+ + D-Mannose 6-phosphate in the cytosol. Hexokinase (D-Mannose:ATP) (EC 2.7.1.1, 2.7.1.7), no gene assigned.
- H2O + mannotriose (beta-1,4) ⇌ D-Galactose + Melibiose in the cytosol. Alpha-galactosidase (EC 3.2.1.22), encoded by SMU105_RS06450 or WP_002267859.1.
- NAD+ + D-glucitol → D-Fructose + H+ + NADH in the cytosol. D-Sorbitol Dehydrogenase (D-Fructose Producing) (EC 1.1.1.14, 1.1.1.15), no gene assigned.
- ATP + D-Fructose → ADP + D-Fructose 6-phosphate + H+ in the cytosol. Hexokinase (D-Fructose:ATP) (EC 2.7.1.1, 2.7.1.4), encoded by WP_002268412.1 or SMU105_RS00410.
- ATP + D-Fructose → ADP + D-Fructose 1-phosphate + H+ in the cytosol. Ketohexokinase (EC 2.7.1.3), encoded by SMU105_RS04310.
- D-Fructose 1-phosphate ⇌ Dihydroxyacetone phosphate + D-Glyceraldehyde in the cytosol. D-Fructose 1-Phosphate D-Glyceraldehyde-3-Phosphate-Lyase (EC 4.1.2.13), encoded by SMU105_RS05385 or SMU105_RS01160.
- ATP + D-Glyceraldehyde → ADP + Glyceraldehyde 3-phosphate + H+ in the cytosol. Triokinase (EC 2.7.1.28), encoded by SMU105_RS01540 or I6L88_RS03255.
- D-glucose ⇌ D-Fructose in the cytosol. xylose isomerase (EC 5.3.1.5), encoded by SMU105_RS02165 or WP_002268226.1.
- H2O + NAD+ + Salicylaldehyde ⇌ 2 H+ + NADH + Salicylic acid, o-Hydroxybenzoic acid in the cytosol. salicylaldehyde:NAD+ oxidoreductase, encoded by I6L88_RS04405 or SMU105_RS05210.

Subsystem: Fructose and mannose metabolism